One subsystem of phaeogem Ectocarpus sp3 FEMALE, a genome-scale metabolic model of Ectocarpus: 5 reactions and 10 genes.

1. ATP:pyridoxal 5'-phosphotransferase
   ATP + pyridoxine -> H+ + ADP + pyridoxine 5'-phosphate  (cytosol)
   Genes: Ecto_sp3_F_contig28837_8556_1 and Ecto_sp3_F_contig9956_17972_1

2. Pyridoxine 5-phosphate:oxygen oxidoreductase (deaminating)
   dioxygen + pyridoxine 5'-phosphate -> hydrogen peroxide + pyridoxal 5'-phosphate  (cytosol)
   Genes: (Ecto_sp3_F_contig1620_4217_1) or (Ecto_sp3_F_contig7085_15181_1) or (Ecto_sp3_F_contig22647_6843_1) or (Ecto_sp3_F_contig4749_12071_1) or (Ecto_sp3_F_contig473_12040_1)

3. Pyridoxine:NADP+ 4-oxidoreductase
   NADP+ + pyridoxine <-> H+ + NADPH + pyridoxal  (cytosol)
   Genes: Ecto_sp3_F_contig21862_6584_1

4. ATP:pyridoxal 5'-phosphotransferase
   pyridoxal + ATP -> pyridoxal 5'-phosphate + H+ + ADP  (cytosol)
   Genes: Ecto_sp3_F_contig28837_8556_1 and Ecto_sp3_F_contig9956_17972_1

5. ATP:4-amino-2-methyl-5-phosphomethylpyrimidine phosphotransferase
   4-amino-2-methyl-5-(phosphooxymethyl)pyrimidine + ATP -> 4-amino-2-methyl-5-(diphosphooxymethyl)pyrimidine + ADP  (cytosol)
   Genes: (Ecto_sp3_F_contig2355_7120_1) or (Ecto_sp3_F_contig127_2130_1)

Subsystem: 4-amino-2-methyl-5-diphosphomethylpyrimidine biosynthesis II